One subsystem of AGORA2 Fusobacterium nucleatum subsp animalis 21 1A, a genome-scale metabolic model of Fusobacterium nucleatum subsp animalis 21 1A, version 2.01: 118 reactions and 39 genes.

1. CDPcholine:1-alkenyl-2-acylglycerol cholinephosphotransferase
   1-Alkenyl-2-acylglycerol + CDPcholine <-> Choline plasmalogen + CMP + proton  (cytosol)
   Genes: WP_008795576.1

2. 14-methyl-hexa-decanoyl-ACP[acyl-carrier-protein] transferase, EC 2.3.1.180
   14-methyl-hexa-decanoyl-ACP + Coenzyme A <-> acyl carrier protein + fa12coa,Anteiso-C17:0 CoA Anteisoheptadecanoyl-CoA  (cytosol)
   Genes: HMPREF0404_RS01120 or WP_005909894.1

3. 2-methylbutanoyl-CoA[acyl-carrier-protein] transferase, EC 2.3.1.180
   2-methylbutanoyl-CoA(4-) + acyl carrier protein <-> 2-methylbutanoyl-ACP,2-methylbutyryl-ACP + Coenzyme A  (cytosol)
   Genes: HMPREF0404_RS01120 or WP_005909894.1

4. 12-methyl-tetra-decanoyl-ACP[acyl-carrier-protein] transferase, EC 2.3.1.180
   12-methyl-tetra-decanoyl-ACP + Coenzyme A <-> acyl carrier protein + fa4coa,Anteiso-C15:0 CoA Anteisopentadecanoyl-CoA  (cytosol)
   Genes: WP_005909894.1 or HMPREF0404_RS01120

5. 2-methylpropionyl-CoA[acyl-carrier-protein] transferase, EC 2.3.1.180
   acyl carrier protein + isobutyryl-CoA(4-) <-> 2-methylpropionyl-ACP,isobutyryl-ACP + Coenzyme A  (cytosol)
   Genes: WP_005909894.1 or HMPREF0404_RS01120

6. 14-methyl-pentadecanoyl-ACP[acyl-carrier-protein] transferase, EC 2.3.1.180
   14-methyl-pentadecanoyl-ACP + Coenzyme A <-> acyl carrier protein + fa6coa,Iso-C16:0 CoA Isohexadecanoyl-CoA  (cytosol)
   Genes: HMPREF0404_RS01120 or WP_005909894.1

7. 15-methyl-hexa-decanoyl-ACP[acyl-carrier-protein] transferase, EC 2.3.1.180
   15-methyl-hexa-decanoyl-ACP + Coenzyme A <-> acyl carrier protein + fa11coa, Iso-C17:0 CoA Isoheptadecanoyl-CoA  (cytosol)
   Genes: HMPREF0404_RS01120 or WP_005909894.1

8. 13-methyl-tetra-decanoyl-ACP[acyl-carrier-protein] transferase, EC 2.3.1.180
   13-methyl-tetra-decanoyl-ACP + Coenzyme A <-> acyl carrier protein + fa3coa,Iso-C15:0 CoA Isopentadecanoyl-CoA  (cytosol)
   Genes: WP_005909894.1 or HMPREF0404_RS01120

9. 12-methyl-tridecanoyl-ACP[acyl-carrier-protein] transferase, EC 2.3.1.180
   12-methyl-tridecanoyl-ACP + Coenzyme A <-> acyl carrier protein + fa1coa,Iso-C14:0 CoA Isotetradecanoyl-CoA  (cytosol)
   Genes: WP_005909894.1 or HMPREF0404_RS01120

10. 3-methylbutanoyl-CoA[acyl-carrier-protein] transferase, EC 2.3.1.180
   acyl carrier protein + Isovaleryl-CoA <-> 3-methylbutanoyl-ACP,isovaleryl-ACP + Coenzyme A  (cytosol)
   Genes: HMPREF0404_RS01120 or WP_005909894.1

11. hexadecanoyl-ACP[acyl-carrier-protein] transferase, EC 2.3.1.180
   Coenzyme A + Palmitoyl-ACP (n-C16:0ACP) <-> acyl carrier protein + Palmitoyl-CoA (n-C16:0CoA)  (cytosol)
   Genes: HMPREF0404_RS01120 or WP_005909894.1

12. stearyl-ACP[acyl-carrier-protein] transferase, EC 2.3.1.180
   Coenzyme A + Octadecanoyl-ACP (n-C18:0ACP) <-> acyl carrier protein + Stearoyl-CoA (n-C18:0CoA)  (cytosol)
   Genes: HMPREF0404_RS01120 or WP_005909894.1

13. tetradecanoyl-ACP[acyl-carrier-protein] transferase, EC 2.3.1.180
   Coenzyme A + Myristoyl-ACP (n-C14:0ACP) <-> acyl carrier protein + Tetradecanoyl-CoA (n-C14:0CoA)  (cytosol)
   Genes: WP_005909894.1 or HMPREF0404_RS01120

14. isotetradecanoyl-glycerol-3-phosphate O-acyltransferase, EC 2.3.1.15
   Glycerol 3-phosphate + proton + fa1coa,Iso-C14:0 CoA Isotetradecanoyl-CoA -> 1-isotetradecanoyl-sn-glycerol 3-phosphate (12-methyl-tridecanoyl, iso-C14) + Coenzyme A  (cytosol)
   Genes: plsY [WP_005911198.1] or (HMPREF0404_RS01110 and HMPREF0404_RS06015)

15. isopentadecanoyl-glycerol-3-phosphate O-acyltransferase, EC 2.3.1.15
   Glycerol 3-phosphate + proton + fa3coa,Iso-C15:0 CoA Isopentadecanoyl-CoA -> 1-isopentadecanoyl-sn-glycerol 3-phosphate (13-methyl-tetradecanoyl, iso-C15) + Coenzyme A  (cytosol)
   Genes: plsY [WP_005911198.1] or (HMPREF0404_RS06015 and HMPREF0404_RS01110)

16. isoheptadecanoyl-1-acylglycerol-3-phosphate O-acyltransferase, EC 2.3.1.51
   1-isoheptadecanoyl-sn-glycerol 3-phosphate (15-methyl-hexadecanoyl, iso-C17) + fa11coa, Iso-C17:0 CoA Isoheptadecanoyl-CoA -> Coenzyme A + 1,2-diisoheptadecanoyl-sn-glycerol 3-phosphate (15-methyl-hexadecanoyl, iso-C17)  (cytosol)

17. isoheptadecanoyl-phosphatidate cytidylyltransferase, EC 2.7.7.41
   CTP + proton + 1,2-diisoheptadecanoyl-sn-glycerol 3-phosphate (15-methyl-hexadecanoyl, iso-C17) -> CDP-1,2-diisoheptadecanoylglycerol (15-methyl-hexadecanoyl, iso-C17) + Diphosphate  (cytosol)
   Genes: HMPREF0404_RS02220 or WP_008795842.1 or WP_008795832.1 or HMPREF0404_RS02140

18. isoheptadecanoyl-CDPdiacylglycerolsn-glycerol-3-phosphate 3-phosphatidyltransferase, EC 2.7.8.5
   CDP-1,2-diisoheptadecanoylglycerol (15-methyl-hexadecanoyl, iso-C17) + Glycerol 3-phosphate -> CMP + proton + Phosphatidylglycerophosphate (15-methyl-hexadecanoyl, iso-C17)  (cytosol)
   Genes: pgsA [WP_005910092.1] or HMPREF0404_RS00360 or WP_008795831.1 or HMPREF0404_RS02225

19. isoheptadecanoyl-Phosphatidylglycerophosphate phosphohydrolase, EC 3.1.3.27
   Water + Phosphatidylglycerophosphate (15-methyl-hexadecanoyl, iso-C17) -> Phosphatidylglycerol (15-methyl-hexadecanoyl, iso-C17) + hydrogenphosphate  (cytosol)
   Genes: HMPREF0404_RS00150 or WP_005910127.1

20. isoheptadecanoyl-cardiolipin synthase, EC 2.7.8.-
   2 Phosphatidylglycerol (15-methyl-hexadecanoyl, iso-C17) <-> cardiolipin (15-methyl-hexadecanoyl, iso-C17) + Glycerol  (cytosol)
   Genes: HMPREF0404_RS03950

21. myristoyl-cardiolipin synthase, EC 2.7.8.-
   2 Phosphatidylglycerol (ditetradecanoyl, n-C14:0) <-> cardiolipin (tetratetradecanoyl, n-C14:0) + Glycerol  (cytosol)
   Genes: HMPREF0404_RS03950

22. palmitoyl-cardiolipin synthase, EC 2.7.8.-
   2 Phosphatidylglycerol (dihexadecanoyl, n-C16:0) <-> cardiolipin (tetrahexadecanoyl, n-C16:0) + Glycerol  (cytosol)
   Genes: HMPREF0404_RS03950

23. stearoyl-cardiolipin synthase, EC 2.7.8.-
   2 Phosphatidylglycerol (dioctadecanoyl, n-C18:0) <-> cardiolipin (tetraoctadecanoyl, n-C18:0) + Glycerol  (cytosol)
   Genes: HMPREF0404_RS03950

24. anteisopentadecanoyl-cardiolipin synthase, EC 2.7.8.-
   2 Phosphatidylglycerol (12-methyl-tetradecanoyl, anteiso-C15) <-> cardiolipin (12-methyl-tetradecanoyl, anteiso-C15) + Glycerol  (cytosol)
   Genes: HMPREF0404_RS03950

25. anteisoheptadecanoyl-cardiolipin synthase, EC 2.7.8.-
   2 Phosphatidylglycerol (14-methyl-hexadecanoyl, anteiso-C17) <-> cardiolipin (14-methyl-hexadecanoyl, anteiso-C17) + Glycerol  (cytosol)
   Genes: HMPREF0404_RS03950

26. isotetradecanoyl-cardiolipin synthase, EC 2.7.8.-
   2 Phosphatidylglycerol (12-methyltridecanoyl, iso-C14) <-> cardiolipin (12-methyl-tridecanoyl, iso-C14) + Glycerol  (cytosol)
   Genes: HMPREF0404_RS03950

27. isopentadecanoyl-cardiolipin synthase, EC 2.7.8.-
   2 Phosphatidylglycerol (13-methyltetradecanoyl, iso-C15) <-> cardiolipin (13-methyl-tetradecanoyl, iso-C15) + Glycerol  (cytosol)
   Genes: HMPREF0404_RS03950

28. isohexadecanoyl-cardiolipin synthase, EC 2.7.8.-
   2 Phosphatidylglycerol (14-methylpentadecanoyl, iso-C16) <-> cardiolipin (14-methyl-pentadecanoyl, iso-C16) + Glycerol  (cytosol)
   Genes: HMPREF0404_RS03950

29. isoheptadecanoyl-CDPdiacylglycerol-serine O-phosphatidyltransferase, EC 2.7.8.8
   CDP-1,2-diisoheptadecanoylglycerol (15-methyl-hexadecanoyl, iso-C17) + L-serine -> CMP + proton + Phosphatidylserine (15-methyl-hexadecanoyl, iso-C17)  (cytosol)
   Genes: HMPREF0404_RS03640 or WP_008795643.1

30. isoheptadecanoyl-phosphatidylserine decarboxylase, EC 4.1.1.65
   proton + Phosphatidylserine (15-methyl-hexadecanoyl, iso-C17) -> Carbon dioxide + Phosphatidylethanolamine (15-methyl-hexadecanoyl, iso-C17)  (cytosol)
   Genes: WP_008795883.1 or HMPREF0404_RS01840

31. isoheptadecanoyl-glycerol-3-phosphate O-acyltransferase, EC 2.3.1.15
   Glycerol 3-phosphate + fa11coa, Iso-C17:0 CoA Isoheptadecanoyl-CoA -> 1-isoheptadecanoyl-sn-glycerol 3-phosphate (15-methyl-hexadecanoyl, iso-C17) + Coenzyme A  (cytosol)
   Genes: plsY [WP_005911198.1] or (HMPREF0404_RS06015 and HMPREF0404_RS01110)

32. isohexadecanoyl-glycerol-3-phosphate O-acyltransferase, EC 2.3.1.15
   Glycerol 3-phosphate + proton + fa6coa,Iso-C16:0 CoA Isohexadecanoyl-CoA -> 1-isohexadecanoyl-sn-glycerol 3-phosphate (14-methyl-pentadecanoyl, iso-C16) + Coenzyme A  (cytosol)
   Genes: plsY [WP_005911198.1] or (HMPREF0404_RS01110 and HMPREF0404_RS06015)

33. anteisopentadecanoyl-glycerol-3-phosphate O-acyltransferase, EC 2.3.1.15
   fa4coa,Anteiso-C15:0 CoA Anteisopentadecanoyl-CoA + Glycerol 3-phosphate + proton -> 1-anteisopentadecanoyl-sn-glycerol 3-phosphate (12-methyl-tetradecanoyl, anteiso-C15) + Coenzyme A  (cytosol)
   Genes: plsY [WP_005911198.1] or (HMPREF0404_RS06015 and HMPREF0404_RS01110)

34. anteisoheptadecanoyl-1-acylglycerol-3-phosphate O-acyltransferase, EC 2.3.1.51
   1-anteisoheptadecanoyl-sn-glycerol 3-phosphate (14-methyl-hexadecanoyl, anteiso-C17) + fa12coa,Anteiso-C17:0 CoA Anteisoheptadecanoyl-CoA -> Coenzyme A + 1,2-dianteisoheptadecanoyl-sn-glycerol 3-phosphate (14-methyl-hexadecanoyl, anteiso-C17)  (cytosol)

35. anteisoheptadecanoyl-phosphatidate cytidylyltransferase, EC 2.7.7.41
   CTP + proton + 1,2-dianteisoheptadecanoyl-sn-glycerol 3-phosphate (14-methyl-hexadecanoyl, anteiso-C17) -> CDP-1,2-dianteisoheptadecanoylglycerol (14-methyl-hexadecanoyl, anteiso-C17) + Diphosphate  (cytosol)
   Genes: HMPREF0404_RS02140 or WP_008795832.1 or HMPREF0404_RS02220 or WP_008795842.1

36. anteisoheptadecanoyl-CDPdiacylglycerolsn-glycerol-3-phosphate 3-phosphatidyltransferase, EC 2.7.8.5
   CDP-1,2-dianteisoheptadecanoylglycerol (14-methyl-hexadecanoyl, anteiso-C17) + Glycerol 3-phosphate -> CMP + proton + Phosphatidylglycerophosphate (14-methyl-hexadecanoyl, anteiso-C17)  (cytosol)
   Genes: HMPREF0404_RS00360 or pgsA [WP_005910092.1] or WP_008795831.1 or HMPREF0404_RS02225

37. anteisoheptadecanoyl-Phosphatidylglycerophosphate phosphohydrolase, EC 3.1.3.27
   Water + Phosphatidylglycerophosphate (14-methyl-hexadecanoyl, anteiso-C17) -> Phosphatidylglycerol (14-methyl-hexadecanoyl, anteiso-C17) + hydrogenphosphate  (cytosol)
   Genes: WP_005910127.1 or HMPREF0404_RS00150

38. anteisoheptadecanoyl-CDPdiacylglycerol-serine O-phosphatidyltransferase, EC 2.7.8.8
   CDP-1,2-dianteisoheptadecanoylglycerol (14-methyl-hexadecanoyl, anteiso-C17) + L-serine -> CMP + proton + Phosphatidylserine (14-methyl-hexadecanoyl, anteiso-C17)  (cytosol)
   Genes: WP_008795643.1 or HMPREF0404_RS03640

39. anteisoheptadecanoyl-phosphatidylserine decarboxylase, EC 4.1.1.65
   proton + Phosphatidylserine (14-methyl-hexadecanoyl, anteiso-C17) -> Carbon dioxide + Phosphatidylethanolamine (14-methyl-hexadecanoyl, anteiso-C17)  (cytosol)
   Genes: HMPREF0404_RS01840 or WP_008795883.1

40. anteisoheptadecanoyl-glycerol-3-phosphate O-acyltransferase, EC 2.3.1.15
   fa12coa,Anteiso-C17:0 CoA Anteisoheptadecanoyl-CoA + Glycerol 3-phosphate -> 1-anteisoheptadecanoyl-sn-glycerol 3-phosphate (14-methyl-hexadecanoyl, anteiso-C17) + Coenzyme A  (cytosol)
   Genes: plsY [WP_005911198.1] or (HMPREF0404_RS01110 and HMPREF0404_RS06015)

41. 6-carboxyhexanoate-CoA ligase, EC 6.2.1.14
   ATP + Coenzyme A + Pimelate -> AMP + Pimeloyl-CoA + Diphosphate  (cytosol)

42. CDP-diacylglycerol synthetase (n-C12:0), EC 2.7.7.41
   CTP + proton + 1,2-didodecanoyl-sn-glycerol 3-phosphate -> CDP-1,2-didodecanoylglycerol + Diphosphate  (cytosol)
   Genes: HMPREF0404_RS02220 or WP_008795842.1 or WP_008795832.1 or HMPREF0404_RS02140

43. Phosphatidylglycerol synthase (n-C12:0), EC 2.7.8.5
   CDP-1,2-didodecanoylglycerol + Glycerol 3-phosphate -> CMP + proton + Phosphatidylglycerophosphate (didodecanoyl, n-C12:0)  (cytosol)
   Genes: WP_008795831.1 or pgsA [WP_005910092.1] or HMPREF0404_RS00360 or HMPREF0404_RS02225

44. phosphatidylglycerol phosphate phosphatase (n-C14:0), EC 3.1.3.27
   Water + Phosphatidylglycerophosphate (didodecanoyl, n-C12:0) -> Phosphatidylglycerol (didodecanoyl, n-C12:0) + hydrogenphosphate  (cytosol)
   Genes: WP_005910127.1 or HMPREF0404_RS00150

45. Phosphatidylserine syntase (n-C12:0), EC 2.7.8.8
   CDP-1,2-didodecanoylglycerol + L-serine -> CMP + proton + phosphatidylserine (didodecanoyl, n-C12:0)  (cytosol)
   Genes: HMPREF0404_RS03640 or WP_008795643.1

46. Phosphatidylserine decarboxylase (n-C12:0), EC 4.1.1.65
   proton + phosphatidylserine (didodecanoyl, n-C12:0) -> Carbon dioxide + phosphatidylethanolamine (didodecanoyl, n-C12:0)  (cytosol)
   Genes: HMPREF0404_RS01840 or WP_008795883.1

47. CDP-diacylglycerol synthetase (n-C14:0), EC 2.7.7.41
   CTP + proton + 1,2-ditetradecanoyl-sn-glycerol 3-phosphate -> CDP-1,2-ditetradecanoylglycerol + Diphosphate  (cytosol)
   Genes: WP_008795842.1 or HMPREF0404_RS02220 or HMPREF0404_RS02140 or WP_008795832.1

48. Phosphatidylglycerol synthase (n-C14:0), EC 2.7.8.5
   CDP-1,2-ditetradecanoylglycerol + Glycerol 3-phosphate -> CMP + proton + Phosphatidylglycerophosphate (ditetradecanoyl, n-C14:0)  (cytosol)
   Genes: HMPREF0404_RS00360 or pgsA [WP_005910092.1] or WP_008795831.1 or HMPREF0404_RS02225

49. phosphatidylglycerol phosphate phosphatase (n-C14:0), EC 3.1.3.27
   Water + Phosphatidylglycerophosphate (ditetradecanoyl, n-C14:0) -> Phosphatidylglycerol (ditetradecanoyl, n-C14:0) + hydrogenphosphate  (cytosol)
   Genes: WP_005910127.1 or HMPREF0404_RS00150

50. Phosphatidylserine syntase (n-C14:0), EC 2.7.8.8
   CDP-1,2-ditetradecanoylglycerol + L-serine -> CMP + proton + phosphatidylserine (ditetradecanoyl, n-C14:0)  (cytosol)
   Genes: WP_008795643.1 or HMPREF0404_RS03640

51. Phosphatidylserine decarboxylase (n-C14:0), EC 4.1.1.65
   proton + phosphatidylserine (ditetradecanoyl, n-C14:0) -> Carbon dioxide + phosphatidylethanolamine (ditetradecanoyl, n-C14:0)  (cytosol)
   Genes: HMPREF0404_RS01840 or WP_008795883.1

52. CDP-diacylglycerol synthetase (n-C14:1), EC 2.7.7.41
   CTP + proton + 1,2-ditetradec-7-enoyl-sn-glycerol 3-phosphate -> CDP-1,2-ditetradec-7-enoylglycerol + Diphosphate  (cytosol)
   Genes: WP_008795842.1 or HMPREF0404_RS02220 or HMPREF0404_RS02140 or WP_008795832.1

53. Phosphatidylglycerol synthase (n-C14:1), EC 2.7.8.5
   CDP-1,2-ditetradec-7-enoylglycerol + Glycerol 3-phosphate -> CMP + proton + Phosphatidylglycerophosphate (ditetradec-7-enoyl, n-C14:1)  (cytosol)
   Genes: WP_008795831.1 or HMPREF0404_RS00360 or pgsA [WP_005910092.1] or HMPREF0404_RS02225

54. phosphatidylglycerol phosphate phosphatase (n-C14:1), EC 3.1.3.27
   Water + Phosphatidylglycerophosphate (ditetradec-7-enoyl, n-C14:1) -> Phosphatidylglycerol (ditetradec-7-enoyl, n-C14:1) + hydrogenphosphate  (cytosol)
   Genes: WP_005910127.1 or HMPREF0404_RS00150

55. Phosphatidylserine syntase (n-C14:1), EC 2.7.8.8
   CDP-1,2-ditetradec-7-enoylglycerol + L-serine -> CMP + proton + phosphatidylserine (ditetradec-7-enoyl, n-C14:1)  (cytosol)
   Genes: HMPREF0404_RS03640 or WP_008795643.1

56. Phosphatidylserine decarboxylase (n-C14:1), EC 4.1.1.65
   proton + phosphatidylserine (ditetradec-7-enoyl, n-C14:1) -> Carbon dioxide + phosphatidylethanolamine (ditetradec-7-enoyl, n-C14:1)  (cytosol)
   Genes: WP_008795883.1 or HMPREF0404_RS01840

57. CDP-diacylglycerol synthetase (n-C16:0), EC 2.7.7.41
   CTP + proton + 1,2-dihexadecanoyl-sn-glycerol 3-phosphate -> CDP-1,2-dihexadecanoylglycerol + Diphosphate  (cytosol)
   Genes: WP_008795842.1 or HMPREF0404_RS02220 or HMPREF0404_RS02140 or WP_008795832.1

58. Phosphatidylglycerol synthase (n-C16:0), EC 2.7.8.5
   CDP-1,2-dihexadecanoylglycerol + Glycerol 3-phosphate -> CMP + proton + Phosphatidylglycerophosphate (dihexadecanoyl, n-C16:0)  (cytosol)
   Genes: HMPREF0404_RS02225 or HMPREF0404_RS00360 or pgsA [WP_005910092.1] or WP_008795831.1

59. phosphatidylglycerol phosphate phosphatase (n-C16:0), EC 3.1.3.27
   Water + Phosphatidylglycerophosphate (dihexadecanoyl, n-C16:0) -> Phosphatidylglycerol (dihexadecanoyl, n-C16:0) + hydrogenphosphate  (cytosol)
   Genes: HMPREF0404_RS00150 or WP_005910127.1

60. Phosphatidylserine syntase (n-C16:0), EC 2.7.8.8
   CDP-1,2-dihexadecanoylglycerol + L-serine -> CMP + proton + phosphatidylserine (dihexadecanoyl, n-C16:0)  (cytosol)
   Genes: HMPREF0404_RS03640 or WP_008795643.1

61. Phosphatidylserine decarboxylase (n-C16:0), EC 4.1.1.65
   proton + phosphatidylserine (dihexadecanoyl, n-C16:0) -> Carbon dioxide + phosphatidylethanolamine (dihexadecanoyl, n-C16:0)  (cytosol)
   Genes: WP_008795883.1 or HMPREF0404_RS01840

62. CDP-diacylglycerol synthetase (n-C16:1), EC 2.7.7.41
   CTP + proton + 1,2-dihexadec-9-enoyl-sn-glycerol 3-phosphate -> CDP-1,2-dihexadec-9-enoylglycerol + Diphosphate  (cytosol)
   Genes: HMPREF0404_RS02140 or WP_008795832.1 or HMPREF0404_RS02220 or WP_008795842.1

63. Phosphatidylglycerol synthase (n-C16:1), EC 2.7.8.5
   CDP-1,2-dihexadec-9-enoylglycerol + Glycerol 3-phosphate -> CMP + proton + Phosphatidylglycerophosphate (dihexadec-9-enoyl, n-C16:1)  (cytosol)
   Genes: HMPREF0404_RS02225 or HMPREF0404_RS00360 or pgsA [WP_005910092.1] or WP_008795831.1

64. phosphatidylglycerol phosphate phosphatase (n-C16:1), EC 3.1.3.27
   Water + Phosphatidylglycerophosphate (dihexadec-9-enoyl, n-C16:1) -> Phosphatidylglycerol (dihexadec-9-enoyl, n-C16:1) + hydrogenphosphate  (cytosol)
   Genes: WP_005910127.1 or HMPREF0404_RS00150

65. Phosphatidylserine syntase (n-C16:1), EC 2.7.8.8
   CDP-1,2-dihexadec-9-enoylglycerol + L-serine -> CMP + proton + phosphatidylserine (dihexadec-9-enoyl, n-C16:1)  (cytosol)
   Genes: HMPREF0404_RS03640 or WP_008795643.1

66. Phosphatidylserine decarboxylase (n-C16:1), EC 4.1.1.65
   proton + phosphatidylserine (dihexadec-9-enoyl, n-C16:1) -> Carbon dioxide + phosphatidylethanolamine (dihexadec-9enoyl, n-C16:1)  (cytosol)
   Genes: HMPREF0404_RS01840 or WP_008795883.1

67. CDP-diacylglycerol synthetase (n-C18:1), EC 2.7.7.41
   CTP + proton + 1,2-dioctadec-11-enoyl-sn-glycerol 3-phosphate -> CDP-1,2-dioctadec-11-enoylglycerol + Diphosphate  (cytosol)
   Genes: HMPREF0404_RS02140 or WP_008795832.1 or HMPREF0404_RS02220 or WP_008795842.1

68. Phosphatidylglycerol synthase (n-C18:1), EC 2.7.8.5
   CDP-1,2-dioctadec-11-enoylglycerol + Glycerol 3-phosphate -> CMP + proton + Phosphatidylglycerophosphate (dioctadec-11-enoyl, n-C18:1)  (cytosol)
   Genes: WP_008795831.1 or pgsA [WP_005910092.1] or HMPREF0404_RS00360 or HMPREF0404_RS02225

69. phosphatidylglycerol phosphate phosphatase (n-C18:1), EC 3.1.3.27
   Water + Phosphatidylglycerophosphate (dioctadec-11-enoyl, n-C18:1) -> Phosphatidylglycerol (dioctadec-11-enoyl, n-C18:1) + hydrogenphosphate  (cytosol)
   Genes: WP_005910127.1 or HMPREF0404_RS00150

70. Phosphatidylserine syntase (n-C18:1), EC 2.7.8.8
   CDP-1,2-dioctadec-11-enoylglycerol + L-serine -> CMP + proton + phosphatidylserine (dioctadec-11-enoyl, n-C18:1)  (cytosol)
   Genes: WP_008795643.1 or HMPREF0404_RS03640

71. Phosphatidylserine decarboxylase (n-C18:1), EC 4.1.1.65
   proton + phosphatidylserine (dioctadec-11-enoyl, n-C18:1) -> Carbon dioxide + phosphatidylethanolamine (dioctadec-11-enoyl, n-C18:1)  (cytosol)
   Genes: WP_008795883.1 or HMPREF0404_RS01840

72. anteisopentadecanoyl-phosphatidate cytidylyltransferase, EC 2.7.7.41
   CTP + proton + 1,2-dianteisopentadecanoyl-sn-glycerol 3-phosphate (12-methyl-tetradecanoyl, anteiso-C15) -> CDP-1,2-dianteisopentadecanoylglycerol (12-methyl-tetradecanoyl, anteiso-C15) + Diphosphate  (cytosol)
   Genes: WP_008795832.1 or HMPREF0404_RS02140 or WP_008795842.1 or HMPREF0404_RS02220

73. anteisopentadecanoyl-CDPdiacylglycerolsn-glycerol-3-phosphate 3-phosphatidyltransferase, EC 2.7.8.5
   CDP-1,2-dianteisopentadecanoylglycerol (12-methyl-tetradecanoyl, anteiso-C15) + Glycerol 3-phosphate -> CMP + proton + Phosphatidylglycerophosphate (12-methyl-tetradecanoyl, anteiso-C15)  (cytosol)
   Genes: HMPREF0404_RS02225 or HMPREF0404_RS00360 or pgsA [WP_005910092.1] or WP_008795831.1

74. anteisopentadecanoyl-Phosphatidylglycerophosphate phosphohydrolase, EC 3.1.3.27
   Water + Phosphatidylglycerophosphate (12-methyl-tetradecanoyl, anteiso-C15) -> Phosphatidylglycerol (12-methyl-tetradecanoyl, anteiso-C15) + hydrogenphosphate  (cytosol)
   Genes: WP_005910127.1 or HMPREF0404_RS00150

75. anteisopentadecanoyl-CDPdiacylglycerol-serine O-phosphatidyltransferase, EC 2.7.8.8
   CDP-1,2-dianteisopentadecanoylglycerol (12-methyl-tetradecanoyl, anteiso-C15) + L-serine -> CMP + proton + Phosphatidylserine (12-methyl-tetradecanoyl, anteiso-C15)  (cytosol)
   Genes: HMPREF0404_RS03640 or WP_008795643.1

76. anteisopentadecanoyl-phosphatidylserine decarboxylase, EC 4.1.1.65
   proton + Phosphatidylserine (12-methyl-tetradecanoyl, anteiso-C15) -> Carbon dioxide + Phosphatidylethanolamine (12-methyl-tetradecanoyl, anteiso-C15)  (cytosol)
   Genes: HMPREF0404_RS01840 or WP_008795883.1

77. isotetradecanoyl-phosphatidate cytidylyltransferase, EC 2.7.7.41
   CTP + proton + 1,2-diisotetradecanoyl-sn-glycerol 3-phosphate (12-methyl-tridecanoyl, iso-C14) -> CDP-1,2-diisotetradecanoylglycerol (12-methyl-tridecanoyl, iso-C14) + Diphosphate  (cytosol)
   Genes: WP_008795842.1 or HMPREF0404_RS02220 or WP_008795832.1 or HMPREF0404_RS02140

78. isotetradecanoyl-CDPdiacylglycerolsn-glycerol-3-phosphate 3-phosphatidyltransferase, EC 2.7.8.5
   CDP-1,2-diisotetradecanoylglycerol (12-methyl-tridecanoyl, iso-C14) + Glycerol 3-phosphate -> CMP + proton + Phosphatidylglycerophosphate (12-methyltridecanoyl, iso-C14)  (cytosol)
   Genes: HMPREF0404_RS00360 or pgsA [WP_005910092.1] or WP_008795831.1 or HMPREF0404_RS02225

79. isotetradecanoyl-Phosphatidylglycerophosphate phosphohydrolase, EC 3.1.3.27
   Water + Phosphatidylglycerophosphate (12-methyltridecanoyl, iso-C14) -> Phosphatidylglycerol (12-methyltridecanoyl, iso-C14) + hydrogenphosphate  (cytosol)
   Genes: HMPREF0404_RS00150 or WP_005910127.1

80. isotetradecanoyl-CDPdiacylglycerol-serine O-phosphatidyltransferase, EC 2.7.8.8
   CDP-1,2-diisotetradecanoylglycerol (12-methyl-tridecanoyl, iso-C14) + L-serine -> CMP + proton + Phosphatidylserine (12-methyl-tridecanoyl, iso-C14)  (cytosol)
   Genes: WP_008795643.1 or HMPREF0404_RS03640

81. isotetradecanoyl-phosphatidylserine decarboxylase, EC 4.1.1.65
   proton + Phosphatidylserine (12-methyl-tridecanoyl, iso-C14) -> Carbon dioxide + Phosphatidylethanolamine (12-methyl-tridecanoyl, iso-C14)  (cytosol)
   Genes: WP_008795883.1 or HMPREF0404_RS01840

82. isopentadecanoyl-phosphatidate cytidylyltransferase, EC 2.7.7.41
   CTP + proton + 1,2-diisopentadecanoyl-sn-glycerol 3-phosphate (13-methyl-tetradecanoyl, iso-C15) -> CDP-1,2-diisopentadecanoylglycerol (13-methyl-tetradecanoyl, iso-C15) + Diphosphate  (cytosol)
   Genes: HMPREF0404_RS02140 or WP_008795832.1 or HMPREF0404_RS02220 or WP_008795842.1

83. isopentadecanoyl-CDPdiacylglycerolsn-glycerol-3-phosphate 3-phosphatidyltransferase, EC 2.7.8.5
   CDP-1,2-diisopentadecanoylglycerol (13-methyl-tetradecanoyl, iso-C15) + Glycerol 3-phosphate -> CMP + proton + Phosphatidylglycerophosphate (13-methyltetradecanoyl, iso-C15)  (cytosol)
   Genes: HMPREF0404_RS02225 or HMPREF0404_RS00360 or pgsA [WP_005910092.1] or WP_008795831.1

84. isopentadecanoyl-Phosphatidylglycerophosphate phosphohydrolase, EC 3.1.3.27
   Water + Phosphatidylglycerophosphate (13-methyltetradecanoyl, iso-C15) -> Phosphatidylglycerol (13-methyltetradecanoyl, iso-C15) + hydrogenphosphate  (cytosol)
   Genes: HMPREF0404_RS00150 or WP_005910127.1

85. isopentadecanoyl-CDPdiacylglycerol-serine O-phosphatidyltransferase, EC 2.7.8.8
   CDP-1,2-diisopentadecanoylglycerol (13-methyl-tetradecanoyl, iso-C15) + L-serine -> CMP + proton + Phosphatidylserine (13-methyl-tetradecanoyl, iso-C15)  (cytosol)
   Genes: HMPREF0404_RS03640 or WP_008795643.1

86. isopentadecanoyl-phosphatidylserine decarboxylase, EC 4.1.1.65
   proton + Phosphatidylserine (13-methyl-tetradecanoyl, iso-C15) -> Carbon dioxide + Phosphatidylethanolamine (13-methyl-tetradecanoyl, iso-C15)  (cytosol)
   Genes: HMPREF0404_RS01840 or WP_008795883.1

87. isohexadecanoyl-phosphatidate cytidylyltransferase, EC 2.7.7.41
   CTP + proton + 1,2-diisohexadecanoyl-sn-glycerol 3-phosphate (14-methyl-pentadecanoyl, iso-C16) -> CDP-1,2-diisohexadecanoylglycerol (14-methyl-pentadecanoyl, iso-C16) + Diphosphate  (cytosol)
   Genes: HMPREF0404_RS02220 or WP_008795842.1 or HMPREF0404_RS02140 or WP_008795832.1

88. isohexadecanoyl-CDPdiacylglycerolsn-glycerol-3-phosphate 3-phosphatidyltransferase, EC 2.7.8.5
   CDP-1,2-diisohexadecanoylglycerol (14-methyl-pentadecanoyl, iso-C16) + Glycerol 3-phosphate -> CMP + proton + Phosphatidylglycerophosphate (14-methylpentadecanoyl, iso-C16)  (cytosol)
   Genes: HMPREF0404_RS02225 or WP_008795831.1 or HMPREF0404_RS00360 or pgsA [WP_005910092.1]

89. isohexadecanoyl-Phosphatidylglycerophosphate phosphohydrolase, EC 3.1.3.27
   Water + Phosphatidylglycerophosphate (14-methylpentadecanoyl, iso-C16) -> Phosphatidylglycerol (14-methylpentadecanoyl, iso-C16) + hydrogenphosphate  (cytosol)
   Genes: HMPREF0404_RS00150 or WP_005910127.1

90. isohexadecanoyl-CDPdiacylglycerol-serine O-phosphatidyltransferase, EC 2.7.8.8
   CDP-1,2-diisohexadecanoylglycerol (14-methyl-pentadecanoyl, iso-C16) + L-serine -> CMP + proton + Phosphatidylserine (14-methyl-pentadecanoyl, iso-C16)  (cytosol)
   Genes: WP_008795643.1 or HMPREF0404_RS03640

91. isohexadecanoyl-phosphatidylserine decarboxylase, EC 4.1.1.65
   proton + Phosphatidylserine (14-methyl-pentadecanoyl, iso-C16) -> Carbon dioxide + Phosphatidylethanolamine (14-methyl-pentadecanoyl, iso-C16)  (cytosol)
   Genes: WP_008795883.1 or HMPREF0404_RS01840

92. Ethanolamine-Phosphate Cytidylyltransferase, EC 2.7.7.14
   (2-Aminoethyl)phosphonate + CTP + proton -> CMP-2-aminoethylphosphonate + Diphosphate  (cytosol)
   Genes: HMPREF0404_RS04910

93. Glycerophosphodiester Phosphodiesterase (Glycerophosphocholine), EC 3.1.4.2, 3.1.4.46
   sn-Glycero-3-phosphocholine + Water -> Choline + Glycerol 3-phosphate + proton  (cytosol)
   Genes: (HMPREF0404_RS07165 or WP_008794927.1 or WP_008794999.1 or WP_008796039.1 or HMPREF0404_RS00740) or HMPREF0404_RS09000

94. glycerol-3-phosphate acyltransferase (C12:0), EC 2.3.1.15
   Dodecanoyl-ACP (n-C12:0ACP) + Glycerol 3-phosphate -> 1-acyl-sn-glycerol 3-phosphate(2-) + acyl carrier protein  (cytosol)
   Genes: plsY [WP_005911198.1] or (HMPREF0404_RS01110 and HMPREF0404_RS06015)

95. glycerol-3-phosphate acyltransferase (C14:0), EC 2.3.1.15
   Glycerol 3-phosphate + Myristoyl-ACP (n-C14:0ACP) -> 1-tetradecanoyl-sn-glycerol 3-phosphate + acyl carrier protein  (cytosol)
   Genes: plsY [WP_005911198.1] or (HMPREF0404_RS01110 and HMPREF0404_RS06015)

96. glycerol-3-phosphate acyltransferase (C14:1), EC 2.3.1.15
   Glycerol 3-phosphate + cis-tetradec-7-enoyl-[acyl-carrier protein] (n-C14:1) -> 1-tetradec-7-enoyl-sn-glycerol 3-phosphate + acyl carrier protein  (cytosol)
   Genes: plsY [WP_005911198.1] or (HMPREF0404_RS06015 and HMPREF0404_RS01110)

97. glycerol-3-phosphate acyltransferase (C16:0), EC 2.3.1.15
   Glycerol 3-phosphate + Palmitoyl-ACP (n-C16:0ACP) -> 1-hexadecanoyl-sn-glycerol 3-phosphate + acyl carrier protein  (cytosol)
   Genes: plsY [WP_005911198.1] or (HMPREF0404_RS06015 and HMPREF0404_RS01110)

98. glycerol-3-phosphate acyltransferase (C16:1), EC 2.3.1.15
   Glycerol 3-phosphate + cis-hexadec-9-enoyl-[acyl-carrier protein] (n-C16:1) -> 1-hexadec-9-enoyl-sn-glycerol 3-phosphate + acyl carrier protein  (cytosol)
   Genes: plsY [WP_005911198.1] or (HMPREF0404_RS01110 and HMPREF0404_RS06015)

99. glycerol-3-phosphate acyltransferase (C18:0), EC 2.3.1.15
   Glycerol 3-phosphate + Octadecanoyl-ACP (n-C18:0ACP) -> 1-octadecanoyl-sn-glycerol 3-phosphate + acyl carrier protein  (cytosol)
   Genes: plsY [WP_005911198.1] or (HMPREF0404_RS01110 and HMPREF0404_RS06015)

100. 1-octadecanoyl-sn-glycerol 3-phosphate O-acyltransferase (n-C18:0), EC 2.3.1.51
   1-octadecanoyl-sn-glycerol 3-phosphate + Octadecanoyl-ACP (n-C18:0ACP) -> acyl carrier protein + 1,2-dioctadecanoyl-sn-glycerol 3-phosphate  (cytosol)

101. CDP-diacylglycerol synthetase (n-C18:0), EC 2.7.7.41
   CTP + proton + 1,2-dioctadecanoyl-sn-glycerol 3-phosphate -> CDP-1,2-dioctadecanoylglycerol + Diphosphate  (cytosol)
   Genes: HMPREF0404_RS02140 or WP_008795832.1 or WP_008795842.1 or HMPREF0404_RS02220

102. Phosphatidylglycerol synthase (n-C18:0), EC 2.7.8.5
   CDP-1,2-dioctadecanoylglycerol + Glycerol 3-phosphate -> CMP + proton + Phosphatidylglycerophosphate (dioctadecanoyl, n-C18:0)  (cytosol)
   Genes: HMPREF0404_RS02225 or WP_008795831.1 or pgsA [WP_005910092.1] or HMPREF0404_RS00360

103. phosphatidylglycerol phosphate phosphatase (n-C18:0), EC 3.1.3.27
   Water + Phosphatidylglycerophosphate (dioctadecanoyl, n-C18:0) -> Phosphatidylglycerol (dioctadecanoyl, n-C18:0) + hydrogenphosphate  (cytosol)
   Genes: HMPREF0404_RS00150 or WP_005910127.1

104. Phosphatidylserine syntase (n-C18:0), EC 2.7.8.8
   CDP-1,2-dioctadecanoylglycerol + L-serine -> CMP + proton + phosphatidylserine (dioctadecanoyl, n-C18:0)  (cytosol)
   Genes: HMPREF0404_RS03640 or WP_008795643.1

105. Phosphatidylserine decarboxylase (n-C18:0), EC 4.1.1.65
   proton + phosphatidylserine (dioctadecanoyl, n-C18:0) -> Carbon dioxide + phosphatidylethanolamine (dioctadecanoyl, n-C18:0)  (cytosol)
   Genes: WP_008795883.1 or HMPREF0404_RS01840

106. glycerol-3-phosphate acyltransferase (C18:1), EC 2.3.1.15
   Glycerol 3-phosphate + cis-octadec-11-enoyl-[acyl-carrier protein] (n-C18:1) -> 1-octadec-11-enoyl-sn-glycerol 3-phosphate + acyl carrier protein  (cytosol)
   Genes: plsY [WP_005911198.1] or (HMPREF0404_RS06015 and HMPREF0404_RS01110)

107. Glycerol-3-Phosphate Dehydrogenase (NAD), EC 1.1.1.94
   Glycerol 3-phosphate + Nicotinamide adenine dinucleotide <-> Dihydroxyacetone phosphate + proton + Nicotinamide adenine dinucleotide - reduced  (cytosol)
   Genes: HMPREF0404_RS04070 or HMPREF0404_RS04070

108. Alkaline Phosphatase, EC 3.1.3.1
   Dihydroxyacetone phosphate + Water -> glycerone + hydrogenphosphate  (cytosol)
   Genes: WP_008795407.1

109. glycerol-3-phosphate dehydrogenase (NADP), EC 1.1.1.94
   Glycerol 3-phosphate + Nicotinamide adenine dinucleotide phosphate -> Dihydroxyacetone phosphate + proton + Nicotinamide adenine dinucleotide phosphate - reduced  (cytosol)
   Genes: HMPREF0404_RS04070 or HMPREF0404_RS04070

110. glycerol-3-phosphate dehydrogenase (ubiquinone-8), EC 1.1.99.5
   Glycerol 3-phosphate + Ubiquinone-8 -> Dihydroxyacetone phosphate + Ubiquinol-8  (cytosol)
   Genes: WP_008795572.1

111. glycerol 3 phosphate dehydrogenase FAD irreversible
   Flavin adenine dinucleotide oxidized + Glycerol 3-phosphate -> Dihydroxyacetone phosphate + Flavin adenine dinucleotide reduced  (cytosol)
   Genes: WP_008795572.1

112. Glycerophosphodiester phosphodiesterase (Glycerophosphoethanolamine), EC 3.1.4.46
   sn-Glycero-3-phosphoethanolamine + Water -> Ethanolamine + Glycerol 3-phosphate + proton  (cytosol)
   Genes: (HMPREF0404_RS00740 or WP_008796039.1 or WP_008794999.1 or WP_008794927.1 or HMPREF0404_RS07165) or HMPREF0404_RS09000

113. Glycerophosphodiester phosphodiesterase (Glycerophosphoglycerol), EC 3.1.4.46
   Glycerophosphoglycerol + Water -> Glycerol 3-phosphate + Glycerol + proton  (cytosol)
   Genes: (WP_008796039.1 or HMPREF0404_RS00740 or WP_008794927.1 or WP_008794999.1 or HMPREF0404_RS07165) or HMPREF0404_RS09000

114. Phosphatidylcholine:Sterol O-Acyltransferase, EC 2.3.1.43
   cholesterol + Phosphatidylcholine -> lysophosphatidylcholine + cholesterol ester  (cytosol)
   Genes: HMPREF0404_RS04145 or WP_008795557.1

115. Lysolecithin 2,3-acylmutase
   2-Acyl-Sn-Glycero-3-Phosphocholine <-> lysophosphatidylcholine  (cytosol)
   Genes: WP_008795871.1 or HMPREF0404_RS01930

116. CTP:N-methylethanolamine-phosphate cytidylyltransferase
   N-methylethanolaminium phosphate(1-) + CTP + proton <-> CDP-N-methylethanolamine + Diphosphate  (cytosol)
   Genes: WP_008795012.1 or HMPREF0404_RS08900

117. Phosphoethanolamine Cytidyltransferase, EC 2.7.7.14
   CTP + O-phosphonatoethanaminium(1-) + proton -> CDP-ethanolamine(1-) + Diphosphate  (cytosol)
   Genes: HMPREF0404_RS04910

118. Alkyl Acylglycerol Phosphoethanolamine Transferase
   1-alkyl 2-acylglycerol + CDP-ethanolamine(1-) + proton -> 1-alkyl 2-acylglycerol 3-phosphoethanolamine + CMP + Water  (cytosol)
   Genes: HMPREF0404_RS08195 or mraY [WP_005905257.1]

Subsystem: Glycerophospholipid metabolism